One subsystem of iMK_draft04 (jdtibochab/sensitivityAnalysis), a genome-scale metabolic model of an organism or community that the file does not name: 135 reactions and 36 genes (part 1 of 2).
The model file names no subsystems; reactions are grouped by the subsystem or pathway that their identifiers have in BiGG, VMH, KEGG or MetaCyc, so a group may be only a fragment of its pathway.

1. Long chain acyl-CoA synthetase (20:0)
   ATP C10H12N5O13P3 + Arachidic acid + CoA → AMP C10H12N5O7P + Arachidyl coenzyme A + Diphosphate  (peroxisome/glyoxysome)
   Genes: CylT008045-RA or CylT029611-RA
   Note: Reaction included by getModelFromHomology

2. Long chain acyl-CoA synthetase (20:4(5Z,8Z,11Z,14Z))
   ATP C10H12N5O13P3 + Arachidonic acid + CoA → AMP C10H12N5O7P + C20:4-CoA + Diphosphate  (peroxisome/glyoxysome)
   Genes: CylT008045-RA or CylT029611-RA
   Note: Reaction included by getModelFromHomology

3. Long chain acyl-CoA synthetase (20:5(5Z,8Z,11Z,14Z,17Z))
   ATP C10H12N5O13P3 + CoA + Timnodonic acid C20:5, n-3 → AMP C10H12N5O7P + Diphosphate + Timnodonyl coenzyme A  (peroxisome/glyoxysome)
   Genes: CylT008045-RA or CylT029611-RA
   Note: Reaction included by getModelFromHomology

4. Long chain acyl-CoA synthetase (22:0)
   ATP C10H12N5O13P3 + CoA + Docosanoate (C22:0) → AMP C10H12N5O7P + Diphosphate + Docosanoyl-CoA  (peroxisome/glyoxysome)
   Genes: CylT008045-RA or CylT029611-RA
   Note: Reaction included by getModelFromHomology

5. Long chain acyl-CoA synthetase (22:6(4Z,7Z,10Z,13Z,16Z,19Z))
   ATP C10H12N5O13P3 + Cervonic acid, C22:6 n-3 + CoA → AMP C10H12N5O7P + Cervonyl coenzyme A + Diphosphate  (peroxisome/glyoxysome)
   Genes: CylT008045-RA or CylT029611-RA
   Note: Reaction included by getModelFromHomology

6. Long chain acyl-CoA synthetase (24:0)
   ATP C10H12N5O13P3 + CoA + Lignoceric acid → AMP C10H12N5O7P + Diphosphate + Lignocericyl coenzyme A  (peroxisome/glyoxysome)
   Genes: CylT008045-RA or CylT029611-RA
   Note: Reaction included by getModelFromHomology

7. Carnitine O acetyltransferase  reverse direction  peroxisomal, EC 2.3.1.7
   Acetyl-CoA + L-Carnitine → CoA + O Acetylcarnitine C9H17NO4  (peroxisome/glyoxysome)
   Genes: CylT008413-RA or CylT010513-RA or CylT024960-RA
   Note: Reaction included by getModelFromHomology

8. Carnitine acyltransferase (Octanoyl-CoA)
   L-Carnitine + Octanoyl-CoA (n-C8:0CoA) → CoA + L-octanoylcarnitine  (peroxisome/glyoxysome)
   Genes: CylT008413-RA or CylT010513-RA or CylT024960-RA
   Note: Reaction included by getModelFromHomology

9. Carnitine acyltransferase (5Z-octenoyl-CoA)
   (5Z)-octenoyl-CoA + L-Carnitine → (5Z)-octenoyl-l-carnitine + CoA  (peroxisome/glyoxysome)
   Genes: CylT008413-RA or CylT010513-RA or CylT024960-RA
   Note: Reaction included by getModelFromHomology

10. Acyl-CoA dehydrogenase (18:0)
   FAD + Octadecanoyl-coa → FADH2 + Trans-Octadec-2-enoyl-CoA  (mitochondria)
   Genes: CylT000675-RA or CylT004272-RA or CylT004328-RA or CylT007523-RA or CylT010129-RA
   Note: Reaction included by getModelFromHomology

11. Enoyl-CoA hydratase (18:1)(2E)
   H2O + Trans-Octadec-2-enoyl-CoA → (S)-3-Hydroxyoctadecanoyl-CoA  (mitochondria)
   Genes: CylT003241-RA or CylT004941-RA or CylT007175-RA or CylT011443-RA or CylT013042-RA or CylT019833-RA or CylT030153-RA
   Note: Reaction included by getModelFromHomology

12. Enoyl-CoA hydratase (C16:0), EC 4.2.1.17, 4.2.1.74
   H2O + Trans-Hexadec-2-enoyl-CoA → (S)-3-Hydroxyhexadecanoyl-CoA  (mitochondria)
   Genes: CylT003241-RA or CylT004941-RA or CylT007175-RA or CylT011443-RA or CylT013042-RA or CylT019833-RA or CylT030153-RA
   Note: Reaction included by getModelFromHomology

13. 3-hydroxyacyl-CoA dehydrogenase (C16:0), EC 1.1.1.211, 1.1.1.35
   (S)-3-Hydroxyhexadecanoyl-CoA + NAD+ → 3-Oxohexadecanoyl-CoA + H+ + NADH  (mitochondria)
   Genes: CylT001314-RA

14. 3-hydroxyacyl-CoA dehydrogenase (C16:0), EC 1.1.1.211, 1.1.1.35
   3-Oxohexadecanoyl-CoA + H+ + NADH → (S)-3-Hydroxyhexadecanoyl-CoA + NAD+  (mitochondria)
   Genes: CylT003241-RA or CylT007607-RA or CylT007777-RA or CylT010871-RA or CylT013040-RA
   Note: Reaction included by getModelFromHomology

15. Acyl-CoA dehydrogenase (14:0)
   FAD + Tetradecanoyl-CoA (n-C14:0CoA) → FADH2 + Trans-Tetradec-2-enoyl-CoA  (mitochondria)
   Genes: CylT000675-RA or CylT004272-RA or CylT004328-RA or CylT007523-RA or CylT010129-RA
   Note: Reaction included by getModelFromHomology

16. Enoyl-CoA hydratase (C14:0), EC 4.2.1.17, 4.2.1.74
   H2O + Trans-Tetradec-2-enoyl-CoA → (S)-3-Hydroxytetradecanoyl-CoA  (mitochondria)
   Genes: CylT003241-RA or CylT004941-RA or CylT007175-RA or CylT011443-RA or CylT013042-RA or CylT019833-RA or CylT030153-RA
   Note: Reaction included by getModelFromHomology

17. 3-hydroxyacyl-CoA dehydrogenase (C14:0), EC 1.1.1.211, 1.1.1.35
   (S)-3-Hydroxytetradecanoyl-CoA + NAD+ → 3-Oxotetradecanoyl-CoA + H+ + NADH  (mitochondria)
   Genes: CylT001314-RA

18. 3-hydroxyacyl-CoA dehydrogenase (C14:0), EC 1.1.1.211, 1.1.1.35
   3-Oxotetradecanoyl-CoA + H+ + NADH → (S)-3-Hydroxytetradecanoyl-CoA + NAD+  (mitochondria)
   Genes: CylT003241-RA or CylT007607-RA or CylT007777-RA or CylT010871-RA or CylT013040-RA
   Note: Reaction included by getModelFromHomology

19. Enoyl-CoA hydratase (C12:0), EC 4.2.1.17, 4.2.1.74
   H2O + Trans-Dodec-2-enoyl-CoA → (S)-3-Hydroxydodecanoyl-CoA  (mitochondria)
   Genes: CylT003241-RA or CylT004941-RA or CylT007175-RA or CylT011443-RA or CylT013042-RA or CylT019833-RA or CylT030153-RA
   Note: Reaction included by getModelFromHomology

20. 3-hydroxyacyl-CoA dehydrogenase (C12:0), EC 1.1.1.211, 1.1.1.35
   (S)-3-Hydroxydodecanoyl-CoA + NAD+ → 3-Oxododecanoyl-CoA + H+ + NADH  (mitochondria)
   Genes: CylT001314-RA

21. 3-hydroxyacyl-CoA dehydrogenase (C12:0), EC 1.1.1.211, 1.1.1.35
   3-Oxododecanoyl-CoA + H+ + NADH → (S)-3-Hydroxydodecanoyl-CoA + NAD+  (mitochondria)
   Genes: CylT003241-RA or CylT007607-RA or CylT007777-RA or CylT010871-RA or CylT013040-RA
   Note: Reaction included by getModelFromHomology

22. Acyl-CoA dehydrogenase (8:0)
   FAD + Octanoyl-CoA (n-C8:0CoA) → FADH2 + Trans-Oct-2-enoyl-CoA  (mitochondria)
   Genes: CylT000675-RA or CylT004272-RA or CylT004328-RA or CylT007523-RA or CylT010129-RA
   Note: Reaction included by getModelFromHomology

23. Enoyl-CoA hydratase (C8:0), EC 4.2.1.17, 4.2.1.74
   H2O + Trans-Oct-2-enoyl-CoA → (S)-3-Hydroxyoctanoyl-CoA  (mitochondria)
   Genes: CylT003241-RA or CylT004941-RA or CylT007175-RA or CylT011443-RA or CylT013042-RA or CylT019833-RA or CylT030153-RA
   Note: Reaction included by getModelFromHomology

24. 3-hydroxyacyl-CoA dehydrogenase (C8:0), EC 1.1.1.211, 1.1.1.35
   (S)-3-Hydroxyoctanoyl-CoA + NAD+ → 3-Oxooctanoyl-CoA + H+ + NADH  (mitochondria)
   Genes: CylT001314-RA

25. 3-hydroxyacyl-CoA dehydrogenase (C8:0), EC 1.1.1.211, 1.1.1.35
   3-Oxooctanoyl-CoA + H+ + NADH → (S)-3-Hydroxyoctanoyl-CoA + NAD+  (mitochondria)
   Genes: CylT003241-RA or CylT007607-RA or CylT007777-RA or CylT010871-RA or CylT013040-RA
   Note: Reaction included by getModelFromHomology

26. Beta-ketoacyl CoA thiolase (8:1 3-oxo-(5Z))
   3-oxo-(5Z)-octenoyl-CoA + CoA → (3Z)-hexenoyl-CoA + Acetyl-CoA  (mitochondria)
   Genes: CylT004197-RA or CylT004305-RA or CylT007182-RA or CylT007773-RA or CylT011350-RA or CylT011599-RA or CylT011950-RA or CylT013375-RA or CylT016811-RA
   Note: Reaction included by getModelFromHomology

27. Acetyl-CoA C-acyltransferase (C16:0), EC 2.3.1.155, 2.3.1.16, 2.3.1.9
   Acetyl-CoA + Tetradecanoyl-CoA (n-C14:0CoA) → 3-Oxohexadecanoyl-CoA + CoA  (mitochondria)
   Genes: CylT004197-RA or CylT004305-RA or CylT007182-RA or CylT007773-RA or CylT011350-RA or CylT011599-RA or CylT011950-RA or CylT013375-RA or CylT016811-RA
   Note: Reaction included by getModelFromHomology

28. Acetyl-CoA C-acyltransferase (C14:0), EC 2.3.1.16, 2.3.1.9
   Acetyl-CoA + Dodecanoyl-CoA (n-C12:0CoA) → 3-Oxotetradecanoyl-CoA + CoA  (mitochondria)
   Genes: CylT004197-RA or CylT004305-RA or CylT007182-RA or CylT007773-RA or CylT011350-RA or CylT011599-RA or CylT011950-RA or CylT013375-RA or CylT016811-RA
   Note: Reaction included by getModelFromHomology

29. Acetyl-CoA C-acyltransferase (C12:0), EC 2.3.1.9
   Acetyl-CoA + Decanoyl-CoA (n-C10:0CoA) → 3-Oxododecanoyl-CoA + CoA  (mitochondria)
   Genes: CylT004197-RA or CylT004305-RA or CylT007182-RA or CylT007773-RA or CylT011350-RA or CylT011599-RA or CylT011950-RA or CylT013375-RA or CylT016811-RA
   Note: Reaction included by getModelFromHomology

30. Acetyl-CoA C-acyltransferase (C10:0), EC 2.3.1.16, 2.3.1.9
   Acetyl-CoA + Octanoyl-CoA (n-C8:0CoA) → 3-Oxodecanoyl-CoA + CoA  (mitochondria)
   Genes: CylT004197-RA or CylT004305-RA or CylT007182-RA or CylT007773-RA or CylT011350-RA or CylT011599-RA or CylT011950-RA or CylT013375-RA or CylT016811-RA
   Note: Reaction included by getModelFromHomology

31. 3-hydroxyacyl-CoA dehydrogenase (C10:0), EC 1.1.1.211, 1.1.1.35
   3-Oxodecanoyl-CoA + H+ + NADH → (S)-3-Hydroxydecanoyl-CoA + NAD+  (mitochondria)
   Genes: CylT003241-RA or CylT007607-RA or CylT007777-RA or CylT010871-RA or CylT013040-RA
   Note: Reaction included by getModelFromHomology

32. 3-hydroxyacyl-CoA dehydrogenase (C10:0), EC 1.1.1.211, 1.1.1.35
   (S)-3-Hydroxydecanoyl-CoA + NAD+ → 3-Oxodecanoyl-CoA + H+ + NADH  (mitochondria)
   Genes: CylT001314-RA

33. Acetyl-CoA C-acyltransferase (C8:0), EC 2.3.1.9
   Acetyl-CoA + Hexanoyl-CoA (n-C6:0CoA) → 3-Oxooctanoyl-CoA + CoA  (mitochondria)
   Genes: CylT004197-RA or CylT004305-RA or CylT007182-RA or CylT007773-RA or CylT011350-RA or CylT011599-RA or CylT011950-RA or CylT013375-RA or CylT016811-RA
   Note: Reaction included by getModelFromHomology

34. Acetyl-CoA C-acyltransferase (C6:0), EC 2.3.1.16, 2.3.1.9
   Acetyl-CoA + Butanoyl-CoA → 3-Oxohexanoyl-CoA + CoA  (mitochondria)
   Genes: CylT004197-RA or CylT004305-RA or CylT007182-RA or CylT007773-RA or CylT011350-RA or CylT011599-RA or CylT011950-RA or CylT013375-RA or CylT016811-RA
   Note: Reaction included by getModelFromHomology

35. 3-hydroxyacyl-CoA dehydrogenase (C6:0), EC 1.1.1.211, 1.1.1.35
   3-Oxohexanoyl-CoA + H+ + NADH → (S)-3-Hydroxyhexanoyl-CoA + NAD+  (mitochondria)
   Genes: CylT003241-RA or CylT007607-RA or CylT007777-RA or CylT010871-RA or CylT013040-RA
   Note: Reaction included by getModelFromHomology

36. 3-hydroxyacyl-CoA dehydrogenase (C6:0), EC 1.1.1.211, 1.1.1.35
   (S)-3-Hydroxyhexanoyl-CoA + NAD+ → 3-Oxohexanoyl-CoA + H+ + NADH  (mitochondria)
   Genes: CylT001314-RA

37. Delta-3(Z)-Delta-2(E)-enoyl-CoA isomerase (6:1(3Z))
   (3Z)-hexenoyl-CoA → Trans-Hex-2-enoyl-CoA  (mitochondria)
   Genes: CylT001499-RA
   Note: Reaction included by getModelFromHomology

38. Enoyl-CoA hydratase (C6:0), EC 4.2.1.17, 4.2.1.74
   H2O + Trans-Hex-2-enoyl-CoA → (S)-3-Hydroxyhexanoyl-CoA  (mitochondria)
   Genes: CylT003241-RA or CylT004941-RA or CylT007175-RA or CylT011443-RA or CylT013042-RA or CylT019833-RA or CylT030153-RA
   Note: Reaction included by getModelFromHomology

39. Acyl-CoA dehydrogenase (18:1(9Z))
   FAD + Octadecenoyl-CoA (n-C18:1CoA) → (2E,9Z)-octadecadienoyl-CoA + FADH2  (mitochondria)
   Genes: CylT000675-RA or CylT004272-RA or CylT004328-RA or CylT007523-RA or CylT010129-RA
   Note: Reaction included by getModelFromHomology

40. Enoyl-CoA hydratase (18:2(2E,9Z))
   (2E,9Z)-octadecadienoyl-CoA + H2O → 3-hydroxy-(9Z)-octadecenoyl-CoA  (mitochondria)
   Genes: CylT003241-RA or CylT004941-RA or CylT007175-RA or CylT011443-RA or CylT013042-RA or CylT019833-RA or CylT030153-RA
   Note: Reaction included by getModelFromHomology

41. Beta-ketoacyl CoA thiolase (18:1 3-oxo-(9Z))
   3-oxo-(9Z)-octadecenoyl-CoA + CoA → (7Z)-hexadecenoyl-CoA + Acetyl-CoA  (mitochondria)
   Genes: CylT004197-RA or CylT004305-RA or CylT007182-RA or CylT007773-RA or CylT011350-RA or CylT011599-RA or CylT011950-RA or CylT013375-RA or CylT016811-RA
   Note: Reaction included by getModelFromHomology

42. Acyl-CoA dehydrogenase (16:1(7Z))
   (7Z)-hexadecenoyl-CoA + FAD → (2E,7Z)-hexadecadienoyl-CoA + FADH2  (mitochondria)
   Genes: CylT000675-RA or CylT004272-RA or CylT004328-RA or CylT007523-RA or CylT010129-RA
   Note: Reaction included by getModelFromHomology

43. Enoyl-CoA hydratase (16:2(2E,7Z))
   (2E,7Z)-hexadecadienoyl-CoA + H2O → 3-hydroxy-(7Z)-hexadecenoyl-CoA  (mitochondria)
   Genes: CylT003241-RA or CylT004941-RA or CylT007175-RA or CylT011443-RA or CylT013042-RA or CylT019833-RA or CylT030153-RA
   Note: Reaction included by getModelFromHomology

44. Beta-ketoacyl CoA thiolase (16:1 3-oxo-(7Z))
   3-oxo-(7Z)-hexadecenoyl-CoA + CoA → (5Z)-tetradecenoyl-CoA + Acetyl-CoA  (mitochondria)
   Genes: CylT004197-RA or CylT004305-RA or CylT007182-RA or CylT007773-RA or CylT011350-RA or CylT011599-RA or CylT011950-RA or CylT013375-RA or CylT016811-RA
   Note: Reaction included by getModelFromHomology

45. Acyl-CoA dehydrogenase (14:1(5Z))
   (5Z)-tetradecenoyl-CoA + FAD → (2E,5Z)-tetradecadienoyl-CoA + FADH2  (mitochondria)
   Genes: CylT000675-RA or CylT004272-RA or CylT004328-RA or CylT007523-RA or CylT010129-RA
   Note: Reaction included by getModelFromHomology

46. Enoyl-CoA hydratase (14:2(2E,5Z))
   (2E,5Z)-tetradecadienoyl-CoA + H2O → 3-hydroxy-(5Z)-tetradecenoyl-CoA  (mitochondria)
   Genes: CylT003241-RA or CylT004941-RA or CylT007175-RA or CylT011443-RA or CylT013042-RA or CylT019833-RA or CylT030153-RA
   Note: Reaction included by getModelFromHomology

47. Beta-ketoacyl CoA thiolase (14:1 3-oxo-(5Z))
   3-oxo-(5Z)-tetradecenoyl-CoA + CoA → 3-dodecenoyl CoA + Acetyl-CoA  (mitochondria)
   Genes: CylT004197-RA or CylT004305-RA or CylT007182-RA or CylT007773-RA or CylT011350-RA or CylT011599-RA or CylT011950-RA or CylT013375-RA or CylT016811-RA
   Note: Reaction included by getModelFromHomology

48. Dodecenoyl-Coenzyme A delta isomerase
   Trans-Dodec-2-enoyl-CoA → 3-dodecenoyl CoA  (mitochondria)
   Genes: CylT001499-RA
   Note: Reaction included by getModelFromHomology

49. Acyl-CoA dehydrogenase (18:2(9Z,12Z))
   FAD + Linoleic coenzyme A → (2E,9Z,12Z)-octadecatrienoyl-CoA + FADH2  (mitochondria)
   Genes: CylT000675-RA or CylT004272-RA or CylT004328-RA or CylT007523-RA or CylT010129-RA
   Note: Reaction included by getModelFromHomology

50. Enoyl-CoA hydratase (18:3(2E,9Z,12Z))
   (2E,9Z,12Z)-octadecatrienoyl-CoA + H2O → 3-hydroxy-(9Z,12Z)-octadecadienoyl-CoA  (mitochondria)
   Genes: CylT003241-RA or CylT004941-RA or CylT007175-RA or CylT011443-RA or CylT013042-RA or CylT019833-RA or CylT030153-RA
   Note: Reaction included by getModelFromHomology

51. Beta-ketoacyl CoA thiolase (18:2 3-oxo-(9Z,12Z))
   3-oxo-(9Z,12Z)-octadecadienoyl-CoA + CoA → (7Z,10Z)-hexadecadienoyl-CoA + Acetyl-CoA  (mitochondria)
   Genes: CylT004197-RA or CylT004305-RA or CylT007182-RA or CylT007773-RA or CylT011350-RA or CylT011599-RA or CylT011950-RA or CylT013375-RA or CylT016811-RA
   Note: Reaction included by getModelFromHomology

52. Acyl-CoA dehydrogenase (16:2(7Z,10Z))
   (7Z,10Z)-hexadecadienoyl-CoA + FAD → (2E,7Z,10Z)-hexadecatrienoyl-CoA + FADH2  (mitochondria)
   Genes: CylT000675-RA or CylT004272-RA or CylT004328-RA or CylT007523-RA or CylT010129-RA
   Note: Reaction included by getModelFromHomology

53. Enoyl-CoA hydratase (16:3(2E,7Z,10Z))
   (2E,7Z,10Z)-hexadecatrienoyl-CoA + H2O → 3-hydroxy-(7Z,10Z)-hexadecadienoyl-CoA  (mitochondria)
   Genes: CylT003241-RA or CylT004941-RA or CylT007175-RA or CylT011443-RA or CylT013042-RA or CylT019833-RA or CylT030153-RA
   Note: Reaction included by getModelFromHomology

54. Beta-ketoacyl CoA thiolase (16:2 3-oxo-(7Z,10Z))
   3-oxo-(7Z,10Z)-hexadecadienoyl-CoA + CoA → (5Z,8Z)-tetradecadienoyl-CoA + Acetyl-CoA  (mitochondria)
   Genes: CylT004197-RA or CylT004305-RA or CylT007182-RA or CylT007773-RA or CylT011350-RA or CylT011599-RA or CylT011950-RA or CylT013375-RA or CylT016811-RA
   Note: Reaction included by getModelFromHomology

55. Acyl-CoA dehydrogenase (14:2(5Z,8Z))
   (5Z,8Z)-tetradecadienoyl-CoA + FAD → (2E,5Z,8Z)-tetradecatrienoyl-CoA + FADH2  (mitochondria)
   Genes: CylT000675-RA or CylT004272-RA or CylT004328-RA or CylT007523-RA or CylT010129-RA
   Note: Reaction included by getModelFromHomology

56. Enoyl-CoA hydratase (14:3(2E,5Z,8Z))
   (2E,5Z,8Z)-tetradecatrienoyl-CoA + H2O → 3-hydroxy-(5Z,8Z)-tetradecadienoyl-CoA  (mitochondria)
   Genes: CylT003241-RA or CylT004941-RA or CylT007175-RA or CylT011443-RA or CylT013042-RA or CylT019833-RA or CylT030153-RA
   Note: Reaction included by getModelFromHomology

57. Beta-ketoacyl CoA thiolase (14:2 3-oxo-(5Z,8Z))
   3-oxo-(5Z,8Z)-tetradecadienoyl-CoA + CoA → (3Z,6Z)-dodecadienoyl-CoA + Acetyl-CoA  (mitochondria)
   Genes: CylT004197-RA or CylT004305-RA or CylT007182-RA or CylT007773-RA or CylT011350-RA or CylT011599-RA or CylT011950-RA or CylT013375-RA or CylT016811-RA
   Note: Reaction included by getModelFromHomology

58. Delta-3(Z)-Delta-2(E)-enoyl-CoA isomerase (12:2(3Z,6Z))
   (3Z,6Z)-dodecadienoyl-CoA → (2E,6Z)-dodecadienoyl-CoA  (mitochondria)
   Genes: CylT001499-RA
   Note: Reaction included by getModelFromHomology

59. Enoyl-CoA hydratase (12:2(2E,6Z))
   (2E,6Z)-dodecadienoyl-CoA + H2O → 3-hydroxy-(6Z)-dodecenoyl-CoA  (mitochondria)
   Genes: CylT003241-RA or CylT004941-RA or CylT007175-RA or CylT011443-RA or CylT013042-RA or CylT019833-RA or CylT030153-RA
   Note: Reaction included by getModelFromHomology

60. Beta-ketoacyl CoA thiolase (12:1 3-oxo-(6Z))
   3-oxo-(6Z)-dodecenoyl-CoA + CoA → (4Z)-decenoyl-CoA + Acetyl-CoA  (mitochondria)
   Genes: CylT004197-RA or CylT004305-RA or CylT007182-RA or CylT007773-RA or CylT011350-RA or CylT011599-RA or CylT011950-RA or CylT013375-RA or CylT016811-RA
   Note: Reaction included by getModelFromHomology

61. Acyl-CoA dehydrogenase (10:1(4Z))
   (4Z)-decenoyl-CoA + FAD → (2E,4Z)-decadienoyl-CoA + FADH2  (mitochondria)
   Genes: CylT000675-RA or CylT004272-RA or CylT004328-RA or CylT007523-RA or CylT010129-RA
   Note: Reaction included by getModelFromHomology

62. 2,4-dienoyl-CoA reductase (NADPH) (10:2(2E,4Z))
   (2E,4Z)-decadienoyl-CoA + H+ + NADPH → (3E)-decenoyl-CoA + NADP+  (mitochondria)
   Genes: CylT003832-RA or CylT004893-RA or CylT007135-RA or CylT011348-RA
   Note: Reaction included by getModelFromHomology

63. Acyl-CoA dehydrogenase (18:3(6Z,9Z,12Z))
   FAD + Gamma-linolenoyl-CoA → (2E,6Z,9Z,12Z)-octadecatetraenoyl-CoA + FADH2  (mitochondria)
   Genes: CylT000675-RA or CylT004272-RA or CylT004328-RA or CylT007523-RA or CylT010129-RA
   Note: Reaction included by getModelFromHomology

64. Enoyl-CoA hydratase (18:4(2E,6Z,9Z,12Z))
   (2E,6Z,9Z,12Z)-octadecatetraenoyl-CoA + H2O → 3-hydroxy-(6Z,9Z,12Z)-octadecatrienoyl-CoA  (mitochondria)
   Genes: CylT003241-RA or CylT004941-RA or CylT007175-RA or CylT011443-RA or CylT013042-RA or CylT019833-RA or CylT030153-RA
   Note: Reaction included by getModelFromHomology

65. Beta-ketoacyl CoA thiolase (18:3 3-oxo-(6Z,9Z,12Z))
   3-oxo-(6Z,9Z,12Z)-octadecatrienoyl-CoA + CoA → (4Z,7Z,10Z)-hexadecatrienoyl-CoA + Acetyl-CoA  (mitochondria)
   Genes: CylT004197-RA or CylT004305-RA or CylT007182-RA or CylT007773-RA or CylT011350-RA or CylT011599-RA or CylT011950-RA or CylT013375-RA or CylT016811-RA
   Note: Reaction included by getModelFromHomology

66. Acyl-CoA dehydrogenase (16:3(4Z,7Z,10Z))
   (4Z,7Z,10Z)-hexadecatrienoyl-CoA + FAD → (2E,4Z,7Z,10Z)-hexadecatetraenoyl-CoA + FADH2  (mitochondria)
   Genes: CylT000675-RA or CylT004272-RA or CylT004328-RA or CylT007523-RA or CylT010129-RA
   Note: Reaction included by getModelFromHomology

67. 2,4-dienoyl-CoA reductase (NADPH) (16:4(2E,4Z,7Z,10Z))
   (2E,4Z,7Z,10Z)-hexadecatetraenoyl-CoA + H+ + NADPH → (3E,7Z,10Z)-hexadecatrienoyl-CoA + NADP+  (mitochondria)
   Genes: CylT003832-RA or CylT004893-RA or CylT007135-RA or CylT011348-RA
   Note: Reaction included by getModelFromHomology

68. Acyl-CoA dehydrogenase (18:3(9Z,12Z,15Z))
   Alpha-Linolenoyl-CoA + FAD → (2E,9Z,12Z,15Z)-octadecatetraenoyl-CoA + FADH2  (mitochondria)
   Genes: CylT000675-RA or CylT004272-RA or CylT004328-RA or CylT007523-RA or CylT010129-RA
   Note: Reaction included by getModelFromHomology

69. Enoyl-CoA hydratase (18:4(2E,9Z,12Z,15Z))
   (2E,9Z,12Z,15Z)-octadecatetraenoyl-CoA + H2O → 3-hydroxy-(9Z,12Z,15Z)-octadecatrienoyl-CoA  (mitochondria)
   Genes: CylT003241-RA or CylT004941-RA or CylT007175-RA or CylT011443-RA or CylT013042-RA or CylT019833-RA or CylT030153-RA
   Note: Reaction included by getModelFromHomology

70. Beta-ketoacyl CoA thiolase (18:3 3-oxo-(9Z,12Z,15Z))
   3-oxo-(9Z,12Z,15Z)-octadecatrienoyl-CoA + CoA → (7Z,10Z,13Z)-hexadecatrienoyl-CoA + Acetyl-CoA  (mitochondria)
   Genes: CylT004197-RA or CylT004305-RA or CylT007182-RA or CylT007773-RA or CylT011350-RA or CylT011599-RA or CylT011950-RA or CylT013375-RA or CylT016811-RA
   Note: Reaction included by getModelFromHomology

Subsystem: Fatty acid degradation, peroxisome